# Cardiolipin Biosynthesis CL(15:0/15:1(11Z)/16:1(11Z)/22:1(9Z)) (PW011539)

Organism: Saccharomyces cerevisiae S288C
Source: YMDB

## Reactions of these enzymes among the pathway's metabolites
1. PA(15:0/15:1(11Z)) + Hydrogen Ion + Cytidine triphosphate => Pyrophosphate + CDP-DG(15:0/15:1(11Z)); enzyme: Phosphatidate cytidylyltransferase (CDS1), Phosphatidate cytidylyltransferase, mitochondrial (TAM41)
2. CDP-DG(15:0/15:1(11Z)) + Glycerol 3-phosphate => PGP(15:0/15:1(11Z)) + Hydrogen Ion + Cytidine monophosphate; enzyme: CDP-diacylglycerol--glycerol-3-phosphate 3-phosphatidyltransferase (PGS1)
3. PGP(15:0/15:1(11Z)) + Water => Phosphate + PG(15:0/15:1(11Z)); enzyme: Phosphatidylglycerophosphatase GEP4, mitochondrial (GEP4)
4. PG(15:0/15:1(11Z)) + CDP-DG(16:1(11Z)/22:1(9Z)) => Cytidine monophosphate + Hydrogen Ion + CL(15:0/15:1(11Z)/16:1(11Z)/22:1(9Z)); enzyme: Cardiolipin synthase (CRD1)
5. CL(15:0/15:1(11Z)/16:1(11Z)/22:1(9Z)) => 1-MLCL(0:0/16:0/16:0/16:0); enzyme: Cld1p (N1P9W4)
6. 2-MLCL(16:0/16:0/16:0/0:0) => CL(15:0/15:1(11Z)/16:1(11Z)/22:1(9Z)); enzyme: Taz1p (N1NWI7)

## Proteins
Probable 1-acyl-sn-glycerol-3-phosphate acyltransferase (SLC1, YDL052C, P33333); Glycerol-3-phosphate O-acyltransferase 1 (GPT1, YBL011W, P32784); Glycerol-3-phosphate O-acyltransferase 2 (GPT2, YKR067W, P36148); Lysophospholipid acyltransferase (ALE1, YOR175C, Q08548); CDP-diacylglycerol--glycerol-3-phosphate 3-phosphatidyltransferase (PGS1, YCL004W, P25578); Phosphatidate cytidylyltransferase (CDS1, YBR029C, P38221); Cardiolipin synthase (CRD1, YDL142C, Q07560); Lipase 5 (TGL5, YOR081C, Q12043); Lipase 4 (TGL4, YKR089C, P36165); Phosphatidylglycerophosphatase GEP4, mitochondrial (GEP4, YHR100C, P38812); Taz1p (N1NWI7); Cld1p (N1P9W4); Mitochondrial distribution and morphology protein 35 (MDM35, YKL053C-A, O60200); Mitochondrial distribution and morphology protein 10 (MDM10, YAL010C, P18409); Maintenance of mitochondrial morphology protein 1 (MMM1, YLL006W, P41800); Mitochondrial distribution and morphology protein 34 (MDM34, YGL219C, P53083); Phosphatidate cytidylyltransferase, mitochondrial (TAM41, YGR046W, P53230); Protein UPS1, mitochondrial (UPS1, YLR193C, Q05776); Lysophosphatidic acid:oleoyl-CoA acyltransferase 1 (LOA1, YPR139C, Q06508); Mitochondrial distribution and morphology protein 12 (MDM12, YOL009C, Q92328)

## Metabolites
Coenzyme A; Glycerol 3-phosphate; Pyrophosphate; LPA(16:0/0:0); Cytidine triphosphate; Palmityl-CoA; Dihydroxyacetone phosphate; Cytidine monophosphate; NADPH; NADP; hexadec-2-enoyl-CoA; palmitoyl-CoA; hydron; water; phosphate; PA(16:0/16:1(9Z)); CL(15:0/15:1(11Z)/16:1(11Z)/22:1(9Z)); 1-MLCL(0:0/16:0/16:0/16:0); 2-MLCL(16:0/16:0/16:0/0:0); CDP-DG(15:0/15:1(11Z)); CDP-DG(16:1(11Z)/22:1(9Z)); PA(15:0/15:1(11Z)); PGP(15:0/15:1(11Z)); PG(15:0/15:1(11Z)); Glycerone phosphate